Cardiolipin Biosynthesis CL(a-13:0/i-19:0/i-12:0/a-17:0)[rac] (SMP0467700)

Organism: Homo sapiens
Category: Metabolite Pathway / Metabolic

Summary
Cardiolipin (CL) is an important component of the inner mitochondrial membrane where it constitutes about 20% of the total lipid composition. It is essential for the optimal function of numerous enzymes that are involved in mitochondrial energy metabolism (Wikipedia). Cardiolipin biosynthesis occurs mainly in the mitochondria, but there also exists an alternative synthesis route for CDP-diacylglycerol that takes place in the endoplasmic reticulum. This second route may supplement this pathway. All membrane-localized enzymes are coloured dark green in the image. First, dihydroxyacetone phosphate (or glycerone phosphate) from glycolysis is used by the cytosolic enzyme glycerol-3-phosphate dehydrogenase [NAD(+)] to synthesize sn-glycerol 3-phosphate. Second, the mitochondrial outer membrane enzyme glycerol-3-phosphate acyltransferase esterifies an acyl-group to the sn-1 position of sn-glycerol 3-phosphate to form 1-acyl-sn-glycerol 3-phosphate (lysophosphatidic acid or LPA). Third, the enzyme 1-acyl-sn-glycerol-3-phosphate acyltransferase converts LPA into phosphatidic acid (PA or 1,2-diacyl-sn-glycerol 3-phosphate) by esterifying an acyl-group to the sn-2 position of the glycerol backbone. PA is then transferred to the inner mitochondrial membrane to continue cardiolipin synthesis. Fourth, magnesium-dependent phosphatidate cytidylyltransferase catalyzes the conversion of PA into CDP-diacylglycerol. Fifth, CDP-diacylglycerol--glycerol-3-phosphate 3-phosphatidyltransferase synthesizes phosphatidylglycerophosphate (PGP). Sixth, phosphatidylglycerophosphatase and protein-tyrosine phosphatase dephosphorylates PGP to form phosphatidylglycerol (PG). Last, cardiolipin synthase catalyzes the synthesis of cardiolipin by transferring a phosphatidyl group from a second CDP-diacylglycerol to PG. It requires a divalent metal cation cofactor.

References
PMID 16678169, PMID 21173190, PMID 22409430, PMID 16460752, PMID 24549054, PMID 7772607, PMID 14702039, PMID 17974005